P1_H11 (Mvgnu/glyclact): Heavy Metal Tolerance
Organism: an organism or community that the file does not name
4 reactions and 1 gene.
The model file names no subsystems; reactions are grouped by the subsystem or pathway that their identifiers have in BiGG, VMH, KEGG or MetaCyc, so a group may be only a fragment of its pathway.

1. Cadmium  Cd2  transport out via proton antiport  cytosolexternal
   Cadmium [cytosol] + H+ [periplasm] => Cadmium [extracellular space] + H+ [cytosol]
   Genes: NHGGOKFI_00274

2. Cadmium  Cd2  transport out via proton antiport  periplasmexternal
   Cadmium [periplasm] + H+ [periplasm] => Cadmium [extracellular space] + H+ [cytosol]
   Genes: NHGGOKFI_00274

3. Zinc  Zn2  transport out via proton antiport  cytosolexternal
   H+ [periplasm] + Zinc [cytosol] => H+ [cytosol] + Zinc [extracellular space]
   Genes: NHGGOKFI_00274

4. Zinc  Zn2  transport out via proton antiport  periplasmexternal
   H+ [periplasm] + Zinc [periplasm] => H+ [cytosol] + Zinc [extracellular space]
   Genes: NHGGOKFI_00274